One subsystem of 54571.0 (lanl/friendlyNets), a genome-scale metabolic model of Streptomyces venezuelae: 23 reactions and 52 genes.
The model file names no subsystems; reactions are grouped by the subsystem or pathway that their identifiers have in BiGG, VMH, KEGG or MetaCyc, so a group may be only a fragment of its pathway.

- H2O + 2 ATP + CO2 + NH3 → Carbamoylphosphate + 2 ADP + Phosphate + 3 H+ in the cytosol. Carbon-dioxide:ammonia ligase (ADP-forming,carbamate-phosphorylating) (EC 6.3.4.16, 6.3.4.16-), encoded by WP_041662204.1 or WP_015037066.1.
- 2 H2O + NADP + 1-Pyrroline-5-carboxylate ⇌ NADPH + L-Glutamate + H+ in the cytosol. (S)-1-pyrroline-5-carboxylate:NADP+ oxidoreductase (EC 1.5.1.12), encoded by WP_015036381.1.
- 2-Oxoglutarate + L-Alanine ⇌ Pyruvate + L-Glutamate in the cytosol. L-Alanine:2-oxoglutarate aminotransferase (EC 2.6.1.2), encoded by WP_015032818.1 or WP_015035851.1.
- H2O + NAD + L-Alanine ⇌ NADH + NH3 + Pyruvate + H+ in the cytosol. L-Alanine:NAD+ oxidoreductase (deaminating) (EC 1.4.1.1), encoded by WP_015032612.1.
- L-Glutamine + D-fructose-6-phosphate ⇌ L-Glutamate + D-Glucosamine phosphate in the cytosol. L-glutamine:D-fructose-6-phosphate isomerase (deaminating) (EC 2.6.1.16), encoded by WP_015033780.1 or WP_015035606.1.
- H2O + NAD + L-Glutamate ⇌ NADH + NH3 + 2-Oxoglutarate + H+ in the cytosol. L-Glutamate:NAD+ oxidoreductase (deaminating) (EC 1.4.1.2, 1.4.1.3, 1.4.1.4), encoded by WP_015037643.1 or WP_015033947.1.
- 2-Oxoglutarate + GABA ⇌ 4-Oxobutanoate + L-Glutamate in the cytosol. 4-Aminobutanoate:2-oxoglutarate aminotransferase (EC 2.6.1.19), encoded by WP_015036521.1.
- ATP + NH3 + L-Glutamate → ADP + Phosphate + L-Glutamine + H+ in the cytosol. L-Glutamate:ammonia ligase (ADP-forming) (EC 6.3.1.2), encoded by WP_041662309.1 or WP_015033068.1 or WP_015033133.1 or WP_041662314.1.
- L-Glutamine + H2O + ATP + L-Aspartate → L-Asparagine + PPi + AMP + L-Glutamate + 2 H+ in the cytosol. L-aspartate:L-glutamine amido-ligase (AMP-forming) (EC 6.3.5.4), encoded by WP_015038376.1 or WP_015035303.1 or WP_086024622.1 or WP_015031860.1.
- H2O + NADP + L-Glutamate ⇌ NADPH + NH3 + 2-Oxoglutarate + H+ in the cytosol. L-Glutamate:NADP+ oxidoreductase (deaminating) (EC 1.4.1.3, 1.4.1.4), encoded by WP_015037643.1 or WP_015032882.1 or WP_015038044.1 or WP_015032881.1.
- 2-Oxoglutarate + L-Aspartate ⇌ L-Glutamate + Oxaloacetate in the cytosol. L-Aspartate:2-oxoglutarate aminotransferase (EC 2.6.1.1), encoded by WP_015034910.1 or WP_051025840.1 or WP_015037429.1 or WP_015032069.1 or WP_015031542.1 or WP_015032214.1 or WP_015033075.1 or WP_015034779.1 or WP_015035692.1 or WP_041662615.1 or WP_041662769.1 or WP_181399507.1.
- L-Glutamate + H+ → CO2 + GABA in the cytosol. L-glutamate 1-carboxy-lyase (4-aminobutanoate-forming) (EC 4.1.1.15), encoded by WP_015034467.1.
- NADP + 2 L-Glutamate ⇌ NADPH + 2-Oxoglutarate + L-Glutamine + H+ in the cytosol. L-Glutamate:NADP+ oxidoreductase (transaminating) (EC 1.4.1.13), encoded by WP_015032881.1 and (WP_015032882.1 or WP_015038044.1).
- H2O + L-Glutamine → NH3 + L-Glutamate in the cytosol. L-Glutamine amidohydrolase (EC 3.5.1.2, 3.5.1.38, 6.3.5.4), encoded by WP_015032289.1 or WP_181399447.1 or WP_015031411.1 or WP_015032288.1.
- L-Glutamine + 6-O-phosphonato-beta-D-fructofuranose → L-Glutamate + D-Glucosamine phosphate in the cytosol. L-glutamine:D-fructose-6-phosphate isomerase (deaminating) (EC 2.6.1.16), no gene assigned.
- H2O + L-Asparagine → NH3 + L-Aspartate in the cytosol. L-Asparagine amidohydrolase (EC 3.5.1.1, 3.5.1.38), encoded by WP_015031430.1 or WP_015032851.1.
- O2 + H2O + L-Aspartate → NH3 + H2O2 + Oxaloacetate in the cytosol. L-Aspartic acid:oxygen oxidoreductase (deaminating) (EC 1.4.3.16, 1.4.3.2), encoded by WP_015034433.1.
- L-Aspartate ⇌ D-Aspartate in the cytosol. aspartate racemase (EC 5.1.1.13), encoded by WP_015037434.1.
- L-Aspartate + H+ → CO2 + L-Alanine in the cytosol. L-aspartate 4-carboxy-lyase (L-alanine-forming) (EC 4.1.1.12), encoded by WP_015033792.1.
- ATP + L-Aspartate + Citrulline → PPi + AMP + 2 H+ + L-Argininosuccinate in the cytosol. L-Citrulline:L-aspartate ligase (AMP-forming) (EC 6.3.4.5), encoded by WP_041662158.1.
- L-Argininosuccinate ⇌ L-Arginine + Fumarate in the cytosol. 2-(Nomega-L-arginino)succinate arginine-lyase (fumarate-forming) (EC 4.3.2.1), encoded by WP_015032373.1 or WP_015037393.1.
- L-Aspartate ⇌ NH3 + Fumarate in the cytosol. L-Aspartate ammonia-lyase (EC 3.5.1.38, 4.3.1.1), encoded by WP_015031429.1 or WP_015031734.1 or WP_233447912.1.
- H2O + NAD + 4-Oxobutanoate → NADH + Succinate + 2 H+ in the cytosol. Succinate-semialdehyde:NAD+ oxidoreductase (EC 1.2.1.16, 1.2.1.24), encoded by WP_071892284.1 or WP_015031530.1.

Subsystem: Alanine, aspartate and glutamate metabolism